Exchange and demand reactions in Orientia tsutsugamushi
Subsystem of 784.27 (emmamglass/PATHGENN), a genome-scale metabolic model of Orientia tsutsugamushi. It holds 55 reactions.

Boundary reactions, extracellular, both ways: L-Tyrosine; L-Tryptophan; Fe2+; L-Proline; L-Valine; L-Asparagine; L-Methionine; Ca2+; L-Phenylalanine; Cl-; Na+; Pyridoxol; L-Serine; Malonate; BIOT; PAN; Nicotinamide; L-Threonine; Co2+; Riboflavin; Thiamin; L-Cysteine; Mn2+; L-Glutamate; D-Ribose; Citrate; Mg; K+; Guanosine; Phosphate; Oxaloacetate; N2; Folate; D-Fructose; Deoxyuridine; Tetrathionate; Deoxyadenosine; L-Leucine; L-Histidine; Citrulline; L-Alanine; Oxalate; H+; Nitrite; Ubiquinol-8; H2O; D-glucose-6-phosphate; L-Arginine; L-Aspartate; L-Glutamine; Glycine; L-Isoleucine; L-Lysine; D-Glucose.
Boundary reactions, cytosol, leaves the system: Biomass.